One subsystem of BiGG (Jingyi-Cai/OptME), a genome-scale metabolic model of an organism or community that the file does not name: 13 reactions.
The model file names no subsystems; reactions are grouped by the subsystem or pathway that their identifiers have in BiGG, VMH, KEGG or MetaCyc, so a group may be only a fragment of its pathway.

1. L-aspartate oxidase, EC 1.4.1.21
   L-Aspartate + Nicotinamide adenine dinucleotide phosphate → 2 H+ + Iminoaspartate + Nicotinamide adenine dinucleotide phosphate - reduced  (cytosol)

2. Deamido-NAD+:L-glutamine amido-ligase (AMP-forming), chloroplast, EC 6.3.5.1
   ATP + Deamino-NAD+ + L-Glutamine + H2O → AMP + L-Glutamate + 2 H+ + Nicotinamide adenine dinucleotide + Diphosphate  (chloroplast)

3. NAD+ phosphohydrolase, EC 3.6.1.22, 3.6.1.9
   H2O + Nicotinamide adenine dinucleotide → AMP + 3 H+ + NMN  (cytosol)

4. ATP:nicotinamide-nucleotide adenylyltransferase, EC 2.7.7.1, 2.7.7.18
   ATP + 2 H+ + NMN → Nicotinamide adenine dinucleotide + Diphosphate  (cytosol)

5. NT5C_2
   H2O + H+ + NMN → Nicotinate D-ribonucleoside + Phosphate  (cytosol)

6. NP1_2
   Nicotinate D-ribonucleoside + Phosphate ⇌ Nicotinate + Alpha-D-Ribose 1-phosphate  (cytosol)

7. NAPRTase (rev), EC 2.4.2.11
   H+ + Nicotinate + 5-Phospho-alpha-D-ribose 1-diphosphate → Nicotinate D-ribonucleotide + Diphosphate  (cytosol)

8. NRRH
   H2O + Nicotinate D-ribonucleoside → H+ + Nicotinamide + D-Ribose  (cytosol) Closed in the default model.

9. Nicotinamide phosphoribosyltransferase, EC 2.4.2.12
   Nicotinamide + 5-Phospho-alpha-D-ribose 1-diphosphate → NMN + Diphosphate  (cytosol)

10. L-aspartate oxidase, EC 1.4.1.21
   L-Aspartate + Nicotinamide adenine dinucleotide → 2 H+ + Iminoaspartate + Nicotinamide adenine dinucleotide - reduced  (cytosol)

11. ATP:nicotinamide-nucleotide adenylyltransferase, nucleus, EC 2.7.7.1, 2.7.7.18
   ATP + 2 H+ + NMN → Nicotinamide adenine dinucleotide + Diphosphate  (nucleus)

12. NADPH:NAD+ oxidoreductase, EC 1.6.1.1, 1.6.1.2, 1.6.1.3
   Nicotinamide adenine dinucleotide + Nicotinamide adenine dinucleotide phosphate - reduced → Nicotinamide adenine dinucleotide - reduced + Nicotinamide adenine dinucleotide phosphate  (mitochondrion)

13. NADTRHD2
   Nicotinamide adenine dinucleotide - reduced + Nicotinamide adenine dinucleotide phosphate ⇌ H+ + Nicotinamide adenine dinucleotide + Nicotinamide adenine dinucleotide phosphate - reduced  (cytosol)

Subsystem: Nicotinate and nicotinamide metabolism